One subsystem of S80_minglc_871_04-11-2021 (andreas-wagner-uzh/community-assembly-2022), a genome-scale metabolic model of an organism or community that the file does not name: 775 reactions (part 1 of 3).
The model file names no subsystems; reactions are grouped by the subsystem or pathway that their identifiers have in BiGG, VMH, KEGG or MetaCyc, so a group may be only a fragment of its pathway.

reaction | equation | compartment | EC | gene rule | PMID
ijo1366_T_ECOLI_1392_14GLUCANtexi | 14glucan [extracellular space] => 14glucan [periplasm] | several | - | - | -
ijo1366_T_ECOLI_1393_14GLUCANabcpp | 14glucan [periplasm] + H2O [cytosol] + ATP [cytosol] => 14glucan [cytosol] + ADP [cytosol] + Phosphate [cytosol] + H+ [cytosol] | several | - | - | -
ijo1366_T_ECOLI_2034_SULFACtex | sulfac [extracellular space] <=> sulfac [periplasm] | several | - | - | -
ijo1366_T_ECOLI_1633_SULFACabcpp | H2O [cytosol] + ATP [cytosol] + sulfac [periplasm] => ADP [cytosol] + Phosphate [cytosol] + H+ [cytosol] + Sulfoacetate [cytosol] | several | - | - | -
ECOLI_1464_ACOLIPAtex_nottransport | acolipa [periplasm] => acolipa [extracellular space] | several | - | - | -
ijo1366_T_ECOLI_1935_MALDtex | D-Malate [extracellular space] <=> D-Malate [periplasm] | several | - | - | -
ijo1366_T_ECOLI_1367_MALDt2_2pp | 2 H+ [periplasm] + D-Malate [periplasm] => 2 H+ [cytosol] + mal-D [cytosol] | several | - | - | -
ijo1366_T_ECOLI_1818_GLYCAtex | Glycerate [extracellular space] <=> Glycerate [periplasm] | several | - | - | -
ijo1366_T_ECOLI_1819_GLYCAt2rpp | H+ [periplasm] + Glycerate [periplasm] <=> H+ [cytosol] + glyc-R [cytosol] | several | - | - | -
ijo1366_T_ECOLI_1544_CTBTabcpp | H2O [cytosol] + ATP [cytosol] + 4-(Trimethylammonio)but-2-enoate [periplasm] => ADP [cytosol] + Phosphate [cytosol] + H+ [cytosol] + 4-(Trimethylammonio)but-2-enoate [cytosol] | several | - | - | -
ijo1366_T_ECOLI_1677_CTBTt2rpp | H+ [periplasm] + 4-(Trimethylammonio)but-2-enoate [periplasm] <=> H+ [cytosol] + 4-(Trimethylammonio)but-2-enoate [cytosol] | several | - | - | -
ijo1366_T_ECOLI_1603_PA181abcpp | H2O [cytosol] + ATP [cytosol] + 1,2-dioctadec-11-enoyl-sn-glycerol 3-phosphate [cytosol] => ADP [cytosol] + Phosphate [cytosol] + H+ [cytosol] + pa181 [periplasm] | several | - | - | -
ijo1366_T_ECOLI_1693_DAMPtex | dAMP [extracellular space] <=> dAMP [periplasm] | several | - | - | -
ijo1366_T_ECOLI_1997_ORNtex | 2,5-Diaminopentanoate [extracellular space] <=> 2,5-Diaminopentanoate [periplasm] | several | - | - | -
ijo1366_T_ECOLI_1596_ORNabcpp | H2O [cytosol] + ATP [cytosol] + 2,5-Diaminopentanoate [periplasm] => ADP [cytosol] + Phosphate [cytosol] + H+ [cytosol] + orn [cytosol] | several | - | - | -
ijo1366_T_ECOLI_1996_PTRCORNt7pp | ptrc [periplasm] + orn [cytosol] <=> Putrescine [cytosol] + 2,5-Diaminopentanoate [periplasm] | several | - | - | -
ijo1366_T_ECOLI_1510_ARGORNt7pp | arg-L [periplasm] + orn [cytosol] <=> L-Arginine [cytosol] + 2,5-Diaminopentanoate [periplasm] | several | - | - | -
ijo1366_T_ECOLI_1507_ARGt3pp | L-Arginine [cytosol] + H+ [periplasm] => arg-L [periplasm] + H+ [cytosol] | several | - | - | -
ijo1366_T_ECOLI_1508_ARGtex | arg-L [extracellular space] <=> arg-L [periplasm] | several | - | - | -
ijo1366_T_ECOLI_1509_ARGabcpp | H2O [cytosol] + ATP [cytosol] + arg-L [periplasm] => ADP [cytosol] + Phosphate [cytosol] + L-Arginine [cytosol] + H+ [cytosol] | several | - | - | -
ijo1366_T_ECOLI_1476_ARGAGMt7pp | arg-L [periplasm] + agm [cytosol] <=> L-Arginine [cytosol] + agm [periplasm] | several | - | - | -
ijo1366_T_ECOLI_1477_AGMtex | agm [extracellular space] <=> agm [periplasm] | several | - | - | -
ijo1366_T_ECOLI_1763_FUMtex | Fumarate [extracellular space] <=> Fumarate [periplasm] | several | - | - | -
ijo1366_T_ECOLI_1764_FUMt2_2pp | 2 H+ [periplasm] + Fumarate [periplasm] => 2 H+ [cytosol] + fum [cytosol] | several | - | - | -
T_ECOLI_1766_SUCFUMtpp | Succinate [cytosol] + Fumarate [periplasm] <=> succ [periplasm] + fum [cytosol] | several | - | - | -
ijo1366_T_ECOLI_2032_SUCCtex | Succinate [extracellular space] <=> succ [periplasm] | several | - | - | -
ijo1366_T_ECOLI_1373_SUCCt2_2pp | succ [periplasm] + 2 H+ [periplasm] => Succinate [cytosol] + 2 H+ [cytosol] | several | - | - | -
ijo1366_T_ECOLI_2031_TARTRt7pp | Succinate [cytosol] + tartr-L [periplasm] <=> succ [periplasm] + tartr-L [cytosol] | several | - | - | -
ijo1366_T_ECOLI_1377_SUCCt2_3pp | succ [periplasm] + 3 H+ [periplasm] => Succinate [cytosol] + 3 H+ [cytosol] | several | - | - | -
ijo1366_T_ECOLI_1879_SUCCt3pp | Succinate [cytosol] + H+ [periplasm] => succ [periplasm] + H+ [cytosol] | several | - | - | -
ijo1366_T_ECOLI_1658_CITt7pp | Succinate [cytosol] + cit [periplasm] => succ [periplasm] + Citrate [cytosol] | several | - | - | -
Citrate transport out via proton antiport (periplasm) | H+ [periplasm] + Citrate [cytosol] => H+ [cytosol] + cit [periplasm] | several | - | - | -
ijo1366_T_ECOLI_1657_CITtex | cit [extracellular space] <=> cit [periplasm] | several | - | - | -
ijo1366_T_ECOLI_1765_FUMt2_3pp | 3 H+ [periplasm] + Fumarate [periplasm] => 3 H+ [cytosol] + fum [cytosol] | several | - | - | -
ijo1366_T_ECOLI_1940_MALTPTtexi | maltpt [extracellular space] => maltpt [periplasm] | several | - | - | -
ijo1366_T_ECOLI_1584_MALTPTabcpp | H2O [cytosol] + ATP [cytosol] + maltpt [periplasm] => ADP [cytosol] + Phosphate [cytosol] + H+ [cytosol] + Maltopentaose [cytosol] | several | - | - | -
ijo1366_T_ECOLI_1410_2AGPE181tipp | 2agpe181 [periplasm] => 2-Acyl-sn-glycero-3-phosphoethanolamine (n-C18:1) [cytosol] | several | - | - | -
ijo1366_T_ECOLI_1426_2AGPA160tipp | 2hdecg3p [periplasm] => 2-hexadecanoyl-sn-glycerol 3-phosphate [cytosol] | several | - | - | -
ijo1366_T_ECOLI_2022_SBTtex | Sorbitol [extracellular space] <=> Sorbitol [periplasm] | several | - | - | -
ijo1366_T_ECOLI_2001_SBTptspp | Phosphoenolpyruvate [cytosol] + Sorbitol [periplasm] => Pyruvate [cytosol] + sbt6p [cytosol] | several | - | - | -
ijo1366_T_ECOLI_1874_PYRt2rpp | pyr [periplasm] + H+ [periplasm] <=> Pyruvate [cytosol] + H+ [cytosol] | several | - | - | -
ijo1366_T_ECOLI_2009_PPALtpp | Propanal [cytosol] <=> Propanal [periplasm] | several | - | - | -
ijo1366_T_ECOLI_2010_PPALtex | ppal [extracellular space] <=> Propanal [periplasm] | several | - | - | -
ijo1366_T_ECOLI_2014_PROGLYtex | progly [extracellular space] <=> progly [periplasm] | several | - | - | -
ijo1366_T_ECOLI_1628_PROGLYabcpp | H2O [cytosol] + ATP [cytosol] + progly [periplasm] => ADP [cytosol] + Phosphate [cytosol] + H+ [cytosol] + L-Prolinylglycine [cytosol] | several | - | - | -
ijo1366_T_ECOLI_1737_FE3DCITtonex | H+ [periplasm] + fe3dcit [extracellular space] => H+ [cytosol] + fe3dcit [periplasm] | several | - | - | -
ijo1366_T_ECOLI_1553_FE3DCITabcpp | H2O [cytosol] + ATP [cytosol] + fe3dcit [periplasm] => ADP [cytosol] + Phosphate [cytosol] + H+ [cytosol] + 2 Citrate [cytosol] + fe3 [cytosol] | several | - | - | -
ijo1366_T_ECOLI_2064_UREAtex | urea [extracellular space] <=> urea [periplasm] | several | - | - | -
ijo1366_T_ECOLI_2065_UREAtpp | urea [periplasm] <=> urea [cytosol] | several | - | - | -
ijo1366_T_ECOLI_1998_OROTtex | orot [extracellular space] <=> orot [periplasm] | several | - | - | -
ijo1366_T_ECOLI_1372_OROTt2_2pp | 2 H+ [periplasm] + orot [periplasm] => 2 H+ [cytosol] + orot [cytosol] | several | - | - | -
ijo1366_T_ECOLI_1460_ACMUMtex | acmum [extracellular space] => acmum [periplasm] | several | - | - | -
ijo1366_T_ECOLI_1461_ACMUMptspp | Phosphoenolpyruvate [cytosol] + acmum [periplasm] => Pyruvate [cytosol] + N-acetylmuramate 6-phosphate [cytosol] | several | - | - | -
ijo1366_T_ECOLI_1929_LCTStex | lcts [extracellular space] <=> LACT [periplasm] | several | - | - | -
ijo1366_T_ECOLI_1853_LCTStpp | H+ [periplasm] + LACT [periplasm] <=> H+ [cytosol] + LACT [cytosol] | several | - | - | -
ijo1366_T_ECOLI_1852_LCTSt3ipp | H+ [periplasm] + LACT [cytosol] => H+ [cytosol] + LACT [periplasm] | several | - | - | -
ijo1366_T_ECOLI_1903_H2St1pp | H2S [cytosol] => h2s [periplasm] | several | - | - | -
ijo1366_T_ECOLI_1904_H2Stex | h2s [extracellular space] <=> h2s [periplasm] | several | - | - | -
ijo1366_T_ECOLI_1957_MMETtex | mmet [extracellular space] <=> mmet [periplasm] | several | - | - | -
ijo1366_T_ECOLI_1860_MMETt2pp | H+ [periplasm] + mmet [periplasm] => H+ [cytosol] + mmet [cytosol] | several | - | - | -
ijo1366_T_ECOLI_1947_MANGLYCtex | manglyc [extracellular space] <=> manglyc [periplasm] | several | - | - | -
ijo1366_T_ECOLI_1948_MANGLYCptspp | Phosphoenolpyruvate [cytosol] + manglyc [periplasm] => Pyruvate [cytosol] + 2(alpha-D-Mannosyl-6-phosphate)-D-glycerate [cytosol] | several | - | - | -
ijo1366_T_ECOLI_1761_FUCtex | fuc-L [extracellular space] <=> fuc-L [periplasm] | several | - | - | -
ijo1366_T_ECOLI_1762_FUCtpp | H+ [periplasm] + fuc-L [periplasm] <=> H+ [cytosol] + fuc-L [cytosol] | several | - | - | -
ijo1366_T_ECOLI_1800_GLCNtex | glcn [extracellular space] <=> glcn [periplasm] | several | - | - | -
ijo1366_T_ECOLI_1801_GLCNt2rpp | H+ [periplasm] + glcn [periplasm] <=> H+ [cytosol] + glcn [cytosol] | several | - | - | -
ijo1366_T_ECOLI_2033_SUCRtex | sucr [extracellular space] <=> sucr [periplasm] | several | - | - | -
ijo1366_T_ECOLI_2002_SUCptspp | Phosphoenolpyruvate [cytosol] + sucr [periplasm] => Pyruvate [cytosol] + suc6p [cytosol] | several | - | - | -
ijo1366_T_ECOLI_1543_CRNabcpp | H2O [cytosol] + ATP [cytosol] + crn [periplasm] => ADP [cytosol] + Phosphate [cytosol] + H+ [cytosol] + crn [cytosol] | several | - | - | -
ijo1366_T_ECOLI_1674_CRNt2rpp | H+ [periplasm] + crn [periplasm] <=> H+ [cytosol] + crn [cytosol] | several | - | - | -
ijo1366_T_ECOLI_2007_PNTOtex | pnto-R [extracellular space] <=> pnto-R [periplasm] | several | - | - | -
ijo1366_T_ECOLI_1969_PNTOt4pp | pnto-R [periplasm] + na1 [periplasm] => pnto-R [cytosol] + na1 [cytosol] | several | - | - | -
ijo1366_T_ECOLI_1864_NAt3pp | H+ [periplasm] + na1 [cytosol] => H+ [cytosol] + na1 [periplasm] | several | - | - | -
ijo1366_T_ECOLI_1813_GLYt4pp | gly [periplasm] + na1 [periplasm] => Glycine [cytosol] + na1 [cytosol] | several | - | - | -
ijo1366_GLYt2pp_copy2 | gly [periplasm] + H+ [periplasm] <=> Glycine [cytosol] + H+ [cytosol] | several | - | - | -
ijo1366_T_ECOLI_1369_NAt3_2pp | 2 H+ [periplasm] + na1 [cytosol] => 2 H+ [cytosol] + na1 [periplasm] | several | - | - | -
ijo1366_T_ECOLI_1810_GLUt4pp | glu-L [periplasm] + na1 [periplasm] => L-Glutamate [cytosol] + na1 [cytosol] | several | - | - | -
ijo1366_T_ECOLI_1809_GLUt2rpp | glu-L [periplasm] + H+ [periplasm] <=> L-Glutamate [cytosol] + H+ [cytosol] | several | - | - | -
ijo1366_T_ECOLI_1440_GLUABUTt7pp | glu-L [periplasm] + 4abut [cytosol] <=> L-Glutamate [cytosol] + 4abut [periplasm] | several | - | - | -
ijo1366_T_ECOLI_1442_ABUTt2pp | H+ [periplasm] + 4abut [periplasm] => H+ [cytosol] + 4abut [cytosol] | several | - | - | -
ijo1366_T_ECOLI_1441_ABUTtex | 4abut [extracellular space] <=> 4abut [periplasm] | several | - | - | -
ijo1366_T_ECOLI_1375_NAt3_1p5pp | 3 H+ [periplasm] + 2 na1 [cytosol] => 3 H+ [cytosol] + 2 na1 [periplasm] | several | - | - | -
ijo1366_T_ECOLI_1972_SERt4pp | ser-L [periplasm] + na1 [periplasm] => L-Serine [cytosol] + na1 [cytosol] | several | - | - | -
ijo1366_T_ECOLI_1877_SERt2rpp | ser-L [periplasm] + H+ [periplasm] <=> L-Serine [cytosol] + H+ [cytosol] | several | - | - | -
ijo1366_T_ECOLI_1647_CAt6pp | Ca2+ [cytosol] + na1 [periplasm] <=> ca2 [periplasm] + na1 [cytosol] | several | - | - | -
ijo1366_T_ECOLI_1648_CA2tex | ca2 [extracellular space] <=> ca2 [periplasm] | several | - | - | -
ijo1366_T_ECOLI_1448_ACt4pp | ac [periplasm] + na1 [periplasm] => Acetate [cytosol] + na1 [cytosol] | several | - | - | -
ijo1366_T_ECOLI_1447_ACt2rpp | ac [periplasm] + H+ [periplasm] <=> Acetate [cytosol] + H+ [cytosol] | several | - | - | -
ijo1366_T_ECOLI_1827_GLYCLTt4pp | glyclt [periplasm] + na1 [periplasm] => glyclt [cytosol] + na1 [cytosol] | several | - | - | -
ijo1366_T_ECOLI_1826_GLYCLTt2rpp | H+ [periplasm] + glyclt [periplasm] <=> H+ [cytosol] + glyclt [cytosol] | several | - | - | -
ijo1366_T_ECOLI_1971_PROt4pp | pro-L [periplasm] + na1 [periplasm] => L-Proline [cytosol] + na1 [cytosol] | several | - | - | -
ijo1366_T_ECOLI_1871_PROt2rpp | H+ [periplasm] + pro-L [periplasm] <=> H+ [cytosol] + L-Proline [cytosol] | several | - | - | -
ijo1366_T_ECOLI_1970_PPAt4pp | ppa [periplasm] + na1 [periplasm] => ppa [cytosol] + na1 [cytosol] | several | - | - | -
ijo1366_T_ECOLI_1973_THRt4pp | thr-L [periplasm] + na1 [periplasm] => L-Threonine [cytosol] + na1 [cytosol] | several | - | - | -
ijo1366_T_ECOLI_1880_THRt2pp | H+ [periplasm] + L-Threonine [cytosol] => H+ [cytosol] + thr-L [periplasm] | several | - | - | -
ijo1366_T_ECOLI_1636_THRabcpp | H2O [cytosol] + ATP [cytosol] + thr-L [periplasm] => ADP [cytosol] + Phosphate [cytosol] + H+ [cytosol] + L-Threonine [cytosol] | several | - | - | -
ijo1366_T_ECOLI_1881_THRt2rpp | H+ [periplasm] + thr-L [periplasm] <=> H+ [cytosol] + L-Threonine [cytosol] | several | - | - | -
ijo1366_T_ECOLI_2039_THRtex | thr-L [extracellular space] <=> thr-L [periplasm] | several | - | - | -
ijo1366_T_ECOLI_1918_INOSTt4pp | inost [periplasm] + na1 [periplasm] => inost [cytosol] + na1 [cytosol] | several | - | - | -
ijo1366_T_ECOLI_1487_ALAt4pp | L-Alanine [periplasm] + na1 [periplasm] => L-Alanine [cytosol] + na1 [cytosol] | several | - | - | -
ijo1366_ALAt2pp_copy2 | L-Alanine [periplasm] + H+ [periplasm] <=> L-Alanine [cytosol] + H+ [cytosol] | several | - | - | -
ijo1366_T_ECOLI_1806_GLCUR1Ptex | glcur1p [extracellular space] <=> glcur1p [periplasm] | several | - | - | -
ijo1366_T_ECOLI_1785_GALTtex | galt [extracellular space] <=> galt [periplasm] | several | - | - | -
ijo1366_T_ECOLI_1786_GALTptspp | Phosphoenolpyruvate [cytosol] + galt [periplasm] => Pyruvate [cytosol] + galt1p [cytosol] | several | - | - | -
ijo1366_T_ECOLI_1772_G3PStex | g3ps [extracellular space] <=> g3ps [periplasm] | several | - | - | -
ijo1366_T_ECOLI_1563_G3PSabcpp | H2O [cytosol] + ATP [cytosol] + g3ps [periplasm] => ADP [cytosol] + Phosphate [cytosol] + H+ [cytosol] + g3ps [cytosol] | several | - | - | -
T_ECOLI_254_DM_4HBA | 4hba [cytosol] => 4hba [extracellular space] | several | - | - | -
ijo1366_T_ECOLI_1615_PG161abcpp | H2O [cytosol] + ATP [cytosol] + Phosphatidylglycerol (dihexadec-9-enoyl, n-C16:1) [cytosol] => ADP [cytosol] + Phosphate [cytosol] + H+ [cytosol] + pg161 [periplasm] | several | - | - | -
ijo1366_T_ECOLI_1457_ACGAM1Ptex | acgam1p [extracellular space] <=> acgam1p [periplasm] | several | - | - | -
ijo1366_T_ECOLI_2074_Zn2tex | zn2 [extracellular space] <=> Zn2+ [periplasm] | several | - | - | -
ijo1366_T_ECOLI_1642_ZNabcpp | H2O [cytosol] + ATP [cytosol] + Zn2+ [periplasm] => ADP [cytosol] + Phosphate [cytosol] + Zn2+ [cytosol] + H+ [cytosol] | several | - | - | -
ijo1366_T_ECOLI_1896_ZN2t3pp | Zn2+ [cytosol] + H+ [periplasm] => Zn2+ [periplasm] + H+ [cytosol] | several | - | - | -
ijo1366_T_ECOLI_2075_ZN2tpp | Zn2+ [periplasm] => Zn2+ [cytosol] | several | - | - | -
ijo1366_T_ECOLI_1641_ZN2abcpp | H2O [cytosol] + ATP [cytosol] + Zn2+ [cytosol] => ADP [cytosol] + Phosphate [cytosol] + Zn2+ [periplasm] + H+ [cytosol] | several | - | - | -
ijo1366_T_ECOLI_1723_ETHAtex | etha [extracellular space] <=> etha [periplasm] | several | - | - | -
ijo1366_T_ECOLI_1724_ETHAt2pp | H+ [periplasm] + etha [periplasm] => H+ [cytosol] + etha [cytosol] | several | - | - | -
ijo1366_T_ECOLI_1598_PA140abcpp | H2O [cytosol] + ATP [cytosol] + 1,2-ditetradecanoyl-sn-glycerol 3-phosphate [cytosol] => ADP [cytosol] + Phosphate [cytosol] + H+ [cytosol] + pa140 [periplasm] | several | - | - | -
ijo1366_T_ECOLI_1414_2AGPG160tipp | 2agpg160 [periplasm] => 2-Acyl-sn-glycero-3-phosphoglycerol (n-C16:0) [cytosol] | several | - | - | -
ijo1366_T_ECOLI_1455_ACGAtex | acgam [extracellular space] <=> acgam [periplasm] | several | - | - | -
ijo1366_T_ECOLI_1456_ACGAptspp | Phosphoenolpyruvate [cytosol] + acgam [periplasm] => Pyruvate [cytosol] + acgam6p [cytosol] | several | - | - | -
ijo1366_T_ECOLI_1725_ETHSO3tex | ethso3 [extracellular space] <=> ethso3 [periplasm] | several | - | - | -
ijo1366_T_ECOLI_1550_ETHSO3abcpp | H2O [cytosol] + ATP [cytosol] + ethso3 [periplasm] => ADP [cytosol] + Phosphate [cytosol] + H+ [cytosol] + Ethanesulfonate [cytosol] | several | - | - | -
ijo1366_T_ECOLI_1750_FORtex | for [extracellular space] <=> for [periplasm] | several | - | - | -
ECOLI_1752_FDH4pp_nottransport | for [periplasm] + 2 H+ [cytosol] + Q [cytosol] => CO2 [cytosol] + H+ [periplasm] + QH2 [cytosol] | several | - | - | -
ijo1366_ECOLI_1987_NO3R1bpp_nottransport | Nitrate [periplasm] + QH2 [cytosol] => H2O [periplasm] + Nitrite [periplasm] + Q [cytosol] | several | - | - | -
ijo1366_T_ECOLI_1366_NTRIR4pp | 2 H+ [periplasm] + Nitrite [periplasm] + 3 Menaquinol [cytosol] => 2 H2O [periplasm] + 3 mql7 [cytosol] + nh4 [periplasm] | several | - | - | -
ijo1366_T_ECOLI_1360_HYD2pp | 2 H+ [cytosol] + H2 [cytosol] + mql7 [cytosol] => 2 H+ [periplasm] + Menaquinol [cytosol] | several | - | - | -
ijo1366_ECOLI_1709_DMSOR1pp_nottransport | Menaquinol [cytosol] + DMSO [periplasm] => H2O [periplasm] + Methyl sulfide [periplasm] + mql7 [cytosol] | several | - | - | -
ijo1366_T_ECOLI_1707_DMStex | dms [extracellular space] <=> Methyl sulfide [periplasm] | several | - | - | -
ijo1366_T_ECOLI_1379_NADH17pp | NADH [cytosol] + 4 H+ [cytosol] + mql7 [cytosol] => NAD [cytosol] + 3 H+ [periplasm] + Menaquinol [cytosol] | several | - | - | -
ijo1366_ECOLI_1963_NO3R2bpp_nottransport | Nitrate [periplasm] + Menaquinol [cytosol] => H2O [periplasm] + Nitrite [periplasm] + mql7 [cytosol] | several | - | - | -
ijo1366_T_ECOLI_1866_NO2t2rpp | H+ [periplasm] + Nitrite [periplasm] <=> H+ [cytosol] + no2 [cytosol] | several | - | - | -
ijo1366_T_ECOLI_1984_NO3t7pp | no2 [cytosol] + Nitrate [periplasm] => Nitrite [periplasm] + no3 [cytosol] | several | - | - | -
ijo1366_T_ECOLI_1371_NTRIR3pp | 2 H+ [periplasm] + Nitrite [periplasm] + 3 QH2 [cytosol] => 2 H2O [periplasm] + 3 Q [cytosol] + nh4 [periplasm] | several | - | - | -
ijo1366_ECOLI_1798_GLCDpp_nottransport | H2O [periplasm] + glc-D [periplasm] + Q [cytosol] => H+ [periplasm] + glcn [periplasm] + QH2 [cytosol] | several | - | - | -
ijo1366_T_ECOLI_1378_CYTBO3_4pp | 0.5 O2 [cytosol] + 4 H+ [cytosol] + QH2 [cytosol] => H2O [cytosol] + 4 H+ [periplasm] + Q [cytosol] | several | - | - | -
ijo1366_T_ECOLI_1380_NADH16pp | NADH [cytosol] + 4 H+ [cytosol] + Q [cytosol] => NAD [cytosol] + 3 H+ [periplasm] + QH2 [cytosol] | several | - | - | -
ijo1366_T_ECOLI_1365_NO3R1pp | 2 H+ [cytosol] + no3 [cytosol] + QH2 [cytosol] => H2O [cytosol] + 2 H+ [periplasm] + no2 [cytosol] + Q [cytosol] | several | - | - | -
ijo1366_T_ECOLI_1361_HYD1pp | 2 H+ [cytosol] + H2 [cytosol] + Q [cytosol] => 2 H+ [periplasm] + QH2 [cytosol] | several | - | - | -
ijo1366_T_ECOLI_1359_CYTBDpp | 0.5 O2 [cytosol] + 2 H+ [cytosol] + QH2 [cytosol] => H2O [cytosol] + 2 H+ [periplasm] + Q [cytosol] | several | - | - | -
Formate dehydrogenase (quinone-8) (periplasm) | for [periplasm] + 2 H+ [cytosol] + Q [cytosol] => co2 [periplasm] + H+ [periplasm] + QH2 [cytosol] | several | - | - | -
ijo1366_T_ECOLI_1985_NO2tex | no2 [extracellular space] <=> Nitrite [periplasm] | several | - | - | -
ijo1366_T_ECOLI_1364_NO3R2pp | 2 H+ [cytosol] + no3 [cytosol] + Menaquinol [cytosol] => H2O [cytosol] + 2 H+ [periplasm] + no2 [cytosol] + mql7 [cytosol] | several | - | - | -
ECOLI_1751_FDH5pp_nottransport | for [periplasm] + 2 H+ [cytosol] + mql7 [cytosol] => CO2 [cytosol] + H+ [periplasm] + Menaquinol [cytosol] | several | - | - | -
ijo1366_T_ECOLI_1363_CYTBD2pp | 0.5 O2 [cytosol] + 2 H+ [cytosol] + Menaquinol [cytosol] => H2O [cytosol] + 2 H+ [periplasm] + mql7 [cytosol] | several | - | - | -
Formate Dehydrogenase (menaquinone-8) (periplasm) | for [periplasm] + 2 H+ [cytosol] + mql7 [cytosol] => co2 [periplasm] + H+ [periplasm] + Menaquinol [cytosol] | several | - | - | -
ijo1366_ECOLI_1863_TMAOR1pp_nottransport | H+ [periplasm] + tmao [periplasm] + Menaquinol [cytosol] => H2O [periplasm] + tma [periplasm] + mql7 [cytosol] | several | - | - | -
ijo1366_T_ECOLI_2043_TMAtex | tma [extracellular space] <=> tma [periplasm] | several | - | - | -
ijo1366_T_ECOLI_1753_FORt2pp | for [periplasm] + H+ [periplasm] => for [cytosol] + H+ [cytosol] | several | - | - | -
ijo1366_T_ECOLI_1749_FORtppi | for [cytosol] => for [periplasm] | several | - | - | -
ijo1366_T_ECOLI_1823_GLYC3Ptex | glyc3p [extracellular space] <=> glyc3p [periplasm] | several | - | - | -
ijo1366_T_ECOLI_1569_GLYC3Pabcpp | H2O [cytosol] + ATP [cytosol] + glyc3p [periplasm] => ADP [cytosol] + Phosphate [cytosol] + H+ [cytosol] + Glycerol-3-phosphate [cytosol] | several | - | - | -
ijo1366_T_ECOLI_1824_GLYC3Pt6pp | Phosphate [cytosol] + glyc3p [periplasm] => Phosphate [periplasm] + Glycerol-3-phosphate [cytosol] | several | - | - | -
ijo1366_T_ECOLI_1976_NH4tex | nh4 [extracellular space] <=> nh4 [periplasm] | several | - | - | -
ijo1366_T_ECOLI_1730_FALDtex | fald [extracellular space] <=> fald [periplasm] | several | - | - | -
ijo1366_T_ECOLI_1731_FALDtpp | fald [periplasm] <=> Formaldehyde [cytosol] | several | - | - | -
ijo1366_T_ECOLI_2016_PSERtex | pser-L [extracellular space] <=> pser-L [periplasm] | several | - | - | -
ijo1366_T_ECOLI_1936_MALtex | mal-L [extracellular space] <=> mal-L [periplasm] | several | - | - | -
ijo1366_T_ECOLI_1376_MALt2_3pp | 3 H+ [periplasm] + mal-L [periplasm] => 3 H+ [cytosol] + L-Malate [cytosol] | several | - | - | -
L-malate transport out via proton antiport (periplasm) | H+ [periplasm] + L-Malate [cytosol] => H+ [cytosol] + mal-L [periplasm] | several | - | - | -
ijo1366_T_ECOLI_1368_MALt2_2pp | 2 H+ [periplasm] + mal-L [periplasm] => 2 H+ [cytosol] + L-Malate [cytosol] | several | - | - | -
ijo1366_T_ECOLI_1650_CBL1tonex | H+ [periplasm] + cbl1 [extracellular space] => H+ [cytosol] + cbl1 [periplasm] | several | - | - | -
ijo1366_T_ECOLI_1525_CBL1abcpp | H2O [cytosol] + ATP [cytosol] + cbl1 [periplasm] => ADP [cytosol] + Phosphate [cytosol] + H+ [cytosol] + cbl1 [cytosol] | several | - | - | -
ijo1366_T_ECOLI_1687_CYStex | cys-L [extracellular space] <=> cys-L [periplasm] | several | - | - | -
ijo1366_T_ECOLI_1549_CYSabcpp | H2O [cytosol] + ATP [cytosol] + cys-L [periplasm] => ADP [cytosol] + Phosphate [cytosol] + H+ [cytosol] + L-Cysteine [cytosol] | several | - | - | -
ijo1366_T_ECOLI_1548_CYSabc2pp | H2O [cytosol] + ATP [cytosol] + L-Cysteine [cytosol] => ADP [cytosol] + Phosphate [cytosol] + H+ [cytosol] + cys-L [periplasm] | several | - | - | -
ijo1366_T_ECOLI_1686_CYStpp | L-Cysteine [cytosol] => cys-L [periplasm] | several | - | - | -
T_ECOLI_1739_FE3HOXUtex | H+ [periplasm] + fe3hox-un [cytosol] => H+ [cytosol] + fe3hox-un [periplasm] | several | - | - | -
T_ECOLI_1740_FE3HOXUtpp | H+ [periplasm] + fe3hox-un [periplasm] => H+ [cytosol] + fe3hox-un [extracellular space] | several | - | - | -
Fe(III)hydroxamate unloaded secretion (extracellular) | H+ [periplasm] + fe3hox-un [periplasm] => H+ [cytosol] + fe3hox-un [extracellular space] | several | - | - | -
ijo1366_T_ECOLI_1779_GALCTtex | galct-D [extracellular space] <=> galct-D [periplasm] | several | - | - | -
ijo1366_T_ECOLI_1780_GALCTt2rpp | H+ [periplasm] + galct-D [periplasm] <=> H+ [cytosol] + galct-D [cytosol] | several | - | - | -
ijo1366_T_ECOLI_1685_CYSDtex | cys-D [extracellular space] <=> D-Cysteine [periplasm] | several | - | - | -
ijo1366_T_ECOLI_1547_CYSDabcpp | H2O [cytosol] + ATP [cytosol] + D-Cysteine [periplasm] => ADP [cytosol] + Phosphate [cytosol] + H+ [cytosol] + D-Cysteine [cytosol] | several | - | - | -
ijo1366_T_ECOLI_1828_GMPtex | gmp [extracellular space] <=> gmp [periplasm] | several | - | - | -
ijo1366_T_ECOLI_1775_GALBDtex | gal-bD [extracellular space] <=> gal-bD [periplasm] | several | - | - | -
ijo1366_T_ECOLI_1604_PE120abcpp | H2O [cytosol] + ATP [cytosol] + Phosphatidylethanolamine (didodecanoyl, n-C12:0) [cytosol] => ADP [cytosol] + Phosphate [cytosol] + H+ [cytosol] + pe120 [periplasm] | several | - | - | -
ijo1366_T_ECOLI_1662_CO2tpp | co2 [periplasm] <=> CO2 [cytosol] | several | - | - | -
ijo1366_T_ECOLI_2070_XMPtex | xmp [extracellular space] <=> xmp [periplasm] | several | - | - | -
ijo1366_T_ECOLI_1387_12DGR181tipp | 12dgr181 [periplasm] => 1,2-Diacyl-sn-glycerol (dioctadec-11-enoyl, n-C18:1) [cytosol] | several | - | - | -
ijo1366_T_ECOLI_1425_2AGPA161tipp | 2hdec9eg3p [periplasm] => 2-hexadec-9-enoyl-sn-glycerol 3-phosphate [cytosol] | several | - | - | -
ijo1366_T_ECOLI_2018_PYRtex | Pyruvate [extracellular space] <=> pyr [periplasm] | several | - | - | -
ijo1366_T_ECOLI_2046_TRPtex | trp-L [extracellular space] <=> trp-L [periplasm] | several | - | - | -
ijo1366_T_ECOLI_1885_TRPt2rpp | trp-L [periplasm] + H+ [periplasm] <=> L-Tryptophan [cytosol] + H+ [cytosol] | several | - | - | -
ijo1366_T_ECOLI_2015_PSCLYStex | psclys [extracellular space] <=> psclys [periplasm] | several | - | - | -
ijo1366_T_ECOLI_1872_PSCLYSt2pp | H+ [periplasm] + psclys [periplasm] => H+ [cytosol] + Psicoselysine [cytosol] | several | - | - | -
ijo1366_T_ECOLI_1413_2AGPG141tipp | 2agpg141 [periplasm] => 2-Acyl-sn-glycero-3-phosphoglycerol (n-C14:1) [cytosol] | several | - | - | -
ijo1366_ECOLI_1497_AGM3Pt2pp_nottransport | H+ [periplasm] + anhgm3p [periplasm] => H+ [cytosol] + N-Acetyl-D-glucosamine(anhydrous)N-Acetylmuramyl-tripeptide [cytosol] | several | - | - | -
ijo1366_T_ECOLI_1390_12PPDStex | 12ppd-S [extracellular space] <=> 12ppd-S [periplasm] | several | - | - | -
ijo1366_T_ECOLI_1391_12PPDStpp | 12ppd-S [periplasm] <=> 12ppd-S [cytosol] | several | - | - | -
ijo1366_T_ECOLI_2023_DSERtex | ser-D [extracellular space] <=> ser-D [periplasm] | several | - | - | -
ijo1366_T_ECOLI_1876_DSERt2pp | H+ [periplasm] + ser-D [periplasm] => H+ [cytosol] + ser-D [cytosol] | several | - | - | -
ijo1366_T_ECOLI_1622_PGP161abcpp | H2O [cytosol] + ATP [cytosol] + Phosphatidylglycerophosphate (dihexadec-9-enoyl, n-C16:1) [cytosol] => ADP [cytosol] + Phosphate [cytosol] + H+ [cytosol] + pgp161 [periplasm] | several | - | - | -
ijo1366_T_ECOLI_1776_GALtex | gal [extracellular space] <=> gal [periplasm] | several | - | - | -
ijo1366_T_ECOLI_1564_GALabcpp | H2O [cytosol] + ATP [cytosol] + gal [periplasm] => ADP [cytosol] + Phosphate [cytosol] + H+ [cytosol] + gal [cytosol] | several | - | - | -
ijo1366_T_ECOLI_1777_GALt2pp | H+ [periplasm] + gal [periplasm] => H+ [cytosol] + gal [cytosol] | several | - | - | -
ijo1366_T_ECOLI_1433_3CMPtex | 3'-CMP [extracellular space] <=> 3cmp [periplasm] | several | - | - | -
ijo1366_T_ECOLI_1655_CHLtex | chol [extracellular space] <=> chol [periplasm] | several | - | - | -
ijo1366_T_ECOLI_1528_CHLabcpp | H2O [cytosol] + ATP [cytosol] + chol [periplasm] => ADP [cytosol] + Phosphate [cytosol] + H+ [cytosol] + chol [cytosol] | several | - | - | -
ijo1366_T_ECOLI_1656_CHLt2pp | H+ [periplasm] + chol [periplasm] => H+ [cytosol] + chol [cytosol] | several | - | - | -
ijo1366_T_ECOLI_1927_4PEPTtex | LalaDgluMdapDala [extracellular space] <=> LalaDgluMdapDala [periplasm] | several | - | - | -
ijo1366_ECOLI_1928_4PEPTabcpp_nottransport | H2O [cytosol] + ATP [cytosol] + LalaDgluMdapDala [periplasm] => ADP [cytosol] + Phosphate [cytosol] + H+ [cytosol] + L-alanine-D-glutamate-meso-2,6-diaminoheptanedioate-D-alanine [cytosol] | several | - | - | -
ijo1366_T_ECOLI_1453_ACGALtex | acgal [extracellular space] <=> acgal [periplasm] | several | - | - | -
ijo1366_T_ECOLI_1978_NI2tex | ni2 [extracellular space] <=> ni2 [periplasm] | several | - | - | -
ijo1366_T_ECOLI_1595_NI2uabcpp | H2O [cytosol] + ATP [cytosol] + ni2 [periplasm] => ADP [cytosol] + Phosphate [cytosol] + H+ [cytosol] + ni2 [cytosol] | several | - | - | -
ijo1366_T_ECOLI_1594_NI2abcpp | H2O [cytosol] + ATP [cytosol] + ni2 [cytosol] => ADP [cytosol] + Phosphate [cytosol] + H+ [cytosol] + ni2 [periplasm] | several | - | - | -
ijo1366_T_ECOLI_1979_NI2tpp | ni2 [periplasm] => ni2 [cytosol] | several | - | - | -
ijo1366_T_ECOLI_1865_NI2t3pp | H+ [periplasm] + ni2 [cytosol] => H+ [cytosol] + ni2 [periplasm] | several | - | - | -
ijo1366_T_ECOLI_1726_ETOHtex | etoh [extracellular space] <=> etoh [periplasm] | several | - | - | -
T_ECOLI_1727_ETOHt2rpp | H+ [periplasm] + etoh [periplasm] <=> H+ [cytosol] + etoh [cytosol] | several | - | - | -
Ethanol reversible transport via diffusion (periplasm) | etoh [periplasm] <=> etoh [cytosol] | several | - | - | -
ijo1366_T_ECOLI_1398_23CGMPtex | 23cgmp [extracellular space] <=> 23cgmp [periplasm] | several | - | - | -
ijo1366_T_ECOLI_1597_PA120abcpp | H2O [cytosol] + ATP [cytosol] + 1,2-didodecanoyl-sn-glycerol 3-phosphate [cytosol] => ADP [cytosol] + Phosphate [cytosol] + H+ [cytosol] + pa120 [periplasm] | several | - | - | -
T_ECOLI_1115_DM_OXAM | oxam [cytosol] => oxam [extracellular space] | several | - | - | -
ijo1366_T_ECOLI_1612_PG140abcpp | H2O [cytosol] + ATP [cytosol] + Phosphatidylglycerol (ditetradecanoyl, n-C14:0) [cytosol] => ADP [cytosol] + Phosphate [cytosol] + H+ [cytosol] + pg140 [periplasm] | several | - | - | -
ijo1366_T_ECOLI_1458_ACMANAtex | acmana [extracellular space] <=> acmana [periplasm] | several | - | - | -
ijo1366_T_ECOLI_1459_ACMANAptspp | Phosphoenolpyruvate [cytosol] + acmana [periplasm] => Pyruvate [cytosol] + acmanap [cytosol] | several | - | - | -
ijo1366_T_ECOLI_1419_DDGLCNtex | 2ddglcn [extracellular space] <=> 2ddglcn [periplasm] | several | - | - | -
ijo1366_T_ECOLI_1420_DDGLCNt2rpp | H+ [periplasm] + 2ddglcn [periplasm] <=> H+ [cytosol] + 2ddglcn [cytosol] | several | - | - | -
ijo1366_T_ECOLI_1773_G6Ptex | g6p [extracellular space] <=> g6p [periplasm] | several | - | - | -
ijo1366_T_ECOLI_1774_G6Pt6_2pp | 2 Phosphate [cytosol] + g6p [periplasm] => 2 Phosphate [periplasm] + D-glucose-6-phosphate [cytosol] | several | - | - | -
ijo1366_T_ECOLI_1617_PG181abcpp | H2O [cytosol] + ATP [cytosol] + Phosphatidylglycerol (dioctadec-11-enoyl, n-C18:1) [cytosol] => ADP [cytosol] + Phosphate [cytosol] + H+ [cytosol] + pg181 [periplasm] | several | - | - | -
ijo1366_T_ECOLI_1990_O2tex | o2 [extracellular space] <=> O2 [periplasm] | several | - | - | -
ijo1366_T_ECOLI_1682_CYANtex | cyan [extracellular space] <=> cyan [periplasm] | several | - | - | -
ijo1366_T_ECOLI_1911_HYXNtex | hxan [extracellular space] <=> hxan [periplasm] | several | - | - | -
ijo1366_T_ECOLI_1912_HYXNtpp | hxan [periplasm] <=> HYXN [cytosol] | several | - | - | -
ijo1366_T_ECOLI_1451_ACALDtex | Acetaldehyde [extracellular space] <=> acald [periplasm] | several | - | - | -
ijo1366_T_ECOLI_1452_ACALDtpp | acald [periplasm] <=> Acetaldehyde [cytosol] | several | - | - | -
ijo1366_T_ECOLI_1606_PE141abcpp | H2O [cytosol] + ATP [cytosol] + Phosphatidylethanolamine (ditetradec-7-enoyl, n-C14:1) [cytosol] => ADP [cytosol] + Phosphate [cytosol] + H+ [cytosol] + pe141 [periplasm] | several | - | - | -
ijo1366_T_ECOLI_1683_CYNTtex | cynt [extracellular space] <=> cynt [periplasm] | several | - | - | -
ijo1366_T_ECOLI_1684_CYNTt2pp | H+ [periplasm] + cynt [periplasm] => H+ [cytosol] + cynt [cytosol] | several | - | - | -
ijo1366_T_ECOLI_1437_HPPPNtex | 3hpppn [extracellular space] <=> 3hpppn [periplasm] | several | - | - | -
ijo1366_T_ECOLI_1438_HPPPNt2rpp | 3hpppn [periplasm] + H+ [periplasm] <=> 3-(3-hydroxy-phenyl)propionate [cytosol] + H+ [cytosol] | several | - | - | -
ijo1366_T_ECOLI_1841_HOMt2pp | H+ [periplasm] + hom-L [cytosol] => H+ [cytosol] + hom-L [periplasm] | several | - | - | -
ijo1366_T_ECOLI_1909_HOMtex | hom-L [extracellular space] <=> hom-L [periplasm] | several | - | - | -
ijo1366_T_ECOLI_1757_FRULYStex | frulys [extracellular space] <=> frulys [periplasm] | several | - | - | -
ijo1366_T_ECOLI_1758_FRULYSt2pp | H+ [periplasm] + frulys [periplasm] => H+ [cytosol] + Fructoselysine [cytosol] | several | - | - | -
ijo1366_T_ECOLI_1787_GALURtex | galur [extracellular space] <=> galur [periplasm] | several | - | - | -
ijo1366_T_ECOLI_1788_GALURt2rpp | H+ [periplasm] + galur [periplasm] <=> H+ [cytosol] + galur [cytosol] | several | - | - | -
ijo1366_T_ECOLI_1789_GAMtex | gam [extracellular space] <=> gam [periplasm] | several | - | - | -
ijo1366_T_ECOLI_1790_GAMptspp | Phosphoenolpyruvate [cytosol] + gam [periplasm] => Pyruvate [cytosol] + gam6p [cytosol] | several | - | - | -
ijo1366_T_ECOLI_1804_GLCURtex | Glucuronate [extracellular space] <=> glcur [periplasm] | several | - | - | -
ijo1366_T_ECOLI_1805_GLCURt2rpp | H+ [periplasm] + glcur [periplasm] <=> H+ [cytosol] + glcur [cytosol] | several | - | - | -
ijo1366_T_ECOLI_2028_SO3tex | so3 [extracellular space] <=> so3 [periplasm] | several | - | - | -
ijo1366_T_ECOLI_1908_HIStex | his-L [extracellular space] <=> his-L [periplasm] | several | - | - | -
ijo1366_T_ECOLI_1840_HISt2rpp | H+ [periplasm] + his-L [periplasm] <=> H+ [cytosol] + L-Histidine [cytosol] | several | - | - | -
ijo1366_T_ECOLI_1573_HISabcpp | H2O [cytosol] + ATP [cytosol] + his-L [periplasm] => ADP [cytosol] + Phosphate [cytosol] + H+ [cytosol] + L-Histidine [cytosol] | several | - | - | -
ijo1366_T_ECOLI_1626_PIuabcpp | H2O [cytosol] + ATP [cytosol] + Phosphate [periplasm] => ADP [cytosol] + 2 Phosphate [cytosol] + H+ [cytosol] | several | - | - | -
ijo1366_T_ECOLI_1680_CU2tex | cu2 [extracellular space] <=> cu2 [periplasm] | several | - | - | -
ijo1366_T_ECOLI_1681_CU2tpp | cu2 [periplasm] => cu2 [cytosol] | several | - | - | -
ijo1366_T_ECOLI_1546_CU2abcpp | H2O [cytosol] + ATP [cytosol] + cu2 [cytosol] => ADP [cytosol] + Phosphate [cytosol] + H+ [cytosol] + cu2 [periplasm] | several | - | - | -
ijo1366_T_ECOLI_1811_GLYtex | gly [extracellular space] <=> gly [periplasm] | several | - | - | -
ijo1366_T_ECOLI_1812_GLYt2pp | gly [periplasm] + H+ [periplasm] => Glycine [cytosol] + H+ [cytosol] | several | - | - | -
ijo1366_T_ECOLI_2071_XTSNtex | xtsn [extracellular space] <=> xtsn [periplasm] | several | - | - | -
ijo1366_T_ECOLI_1893_XTSNt2rpp | H+ [periplasm] + xtsn [periplasm] <=> H+ [cytosol] + xtsn [cytosol] | several | - | - | -
ijo1366_T_ECOLI_2067_VALtex | val-L [extracellular space] <=> L-Valine [periplasm] | several | - | - | -
ijo1366_T_ECOLI_1891_VALt2rpp | H+ [periplasm] + L-Valine [periplasm] <=> H+ [cytosol] + L-Valine [cytosol] | several | - | - | -
ijo1366_T_ECOLI_1639_VALabcpp | H2O [cytosol] + ATP [cytosol] + L-Valine [periplasm] => ADP [cytosol] + Phosphate [cytosol] + H+ [cytosol] + L-Valine [cytosol] | several | - | - | -
ijo1366_T_ECOLI_1910_HXAtex | hxa [extracellular space] <=> hxa [periplasm] | several | - | - | -
ijo1366_ECOLI_1533_FACOAL60t2pp_nottransport | ATP [cytosol] + CoA [cytosol] + H+ [periplasm] + hxa [periplasm] => PPi [cytosol] + AMP [cytosol] + H+ [cytosol] + hxcoa [cytosol] | several | - | - | -
ijo1366_T_ECOLI_1842_HEXt2rpp | H+ [periplasm] + hxa [periplasm] <=> H+ [cytosol] + hxa [cytosol] | several | - | - | -
ijo1366_T_ECOLI_1406_2AGPE141tipp | 2agpe141 [periplasm] => 2-Acyl-sn-glycero-3-phosphoethanolamine (n-C14:1) [cytosol] | several | - | - | -
ijo1366_T_ECOLI_1625_PHEMEabcpp | H2O [cytosol] + ATP [cytosol] + Heme [cytosol] => ADP [cytosol] + Phosphate [cytosol] + pheme [periplasm] + H+ [cytosol] | several | - | - | -
ijo1366_T_ECOLI_2005_PHEMEtiex | pheme [periplasm] => pheme [extracellular space] | several | - | - | -
ijo1366_T_ECOLI_1400_23DAPPAtex | 23dappa [extracellular space] <=> 23dappa [periplasm] | several | - | - | -
ijo1366_T_ECOLI_1401_23DAPPAt2pp | H+ [periplasm] + 23dappa [periplasm] => H+ [cytosol] + 2,3-Diaminopropionate [cytosol] | several | - | - | -

Subsystem: Transport